Folate biosynthesis in Lactobacillus delbrueckii subsp. lactis
Subsystem of Lactobacillus delbrueckii subsp. lactis strain KCCM 34717 (Tjmoutinho/Lactobacillus), a genome-scale metabolic model of Lactobacillus delbrueckii subsp. lactis. It holds 12 reactions and 7 genes.
The model file names no subsystems; reactions are grouped by the subsystem or pathway that their identifiers have in BiGG, VMH, KEGG or MetaCyc, so a group may be only a fragment of its pathway.

1. GTP 8,9-hydrolase (rxn00302_c), EC 3.5.4.16
   H2O + GTP -> Formamidopyrimidine nucleoside triphosphate  (cytosol)
   Genes: 29397_._15_._peg_._867

2. formamidopyrimidine nucleoside triphosphate amidohydrolase (rxn03419_c), EC 3.5.4.16
   H2O + Formamidopyrimidine nucleoside triphosphate <-> Formate + H+ + 2,5-Diaminopyrimidine nucleoside triphosphate  (cytosol)
   Genes: 29397_._15_._peg_._867

3. 2,5-Diaminopyrimidine nucleoside triphosphate mutase (rxn03421_c), EC 3.5.4.16
   2,5-Diaminopyrimidine nucleoside triphosphate <-> 2,5-Diamino-6-(5'-triphosphoryl-3',4'-trihydroxy-2'-oxopentyl)- amino-4-oxopyrimidine  (cytosol)
   Genes: 29397_._15_._peg_._867

4. 2-Amino-4-hydroxy-6-(erythro-1,2,3-trihydroxypropyl) dihydropteridine triphosphate hydrolase (rxn03174_c), EC 3.5.4.16
   2,5-Diamino-6-(5'-triphosphoryl-3',4'-trihydroxy-2'-oxopentyl)- amino-4-oxopyrimidine -> H2O + 7,8-Dihydroneopterin 3'-triphosphate  (cytosol)
   Genes: 29397_._15_._peg_._867

5. Dihydroneopterin triphosphate pyrophosphatase (rxn03173_c), EC 3.6.1.-, 3.6.1.67
   H2O + 7,8-Dihydroneopterin 3'-triphosphate -> PPi + 2 H+ + Dihydroneopterin phosphate  (cytosol)
   Genes: 29397_._15_._peg_._864

6. Dihydroneopterin monophosphate dephosphorylase (rxn03168_c), EC 3.6.1.-
   H2O + Dihydroneopterin phosphate -> Phosphate + Dihydroneopterin  (cytosol)
   Genes: 29397_._15_._peg_._864

7. 2-amino-4-hydroxy-6-(D-erythro-1,2,3-trihydroxypropyl)-7,8-dihydropteridine glycolaldehyde-lyase (rxn02504_c), EC 4.1.2.25
   Dihydroneopterin <-> Glycolaldehyde + 6-hydroxymethyl dihydropterin  (cytosol)
   Genes: 29397_._15_._peg_._868

8. ATP:2-amino-4-hydroxy-6-hydroxymethyl-7,8-dihydropteridine 6'-pyrophosphotransferase (rxn02503_c), EC 2.7.6.3
   ATP + 6-hydroxymethyl dihydropterin <-> AMP + H+ + 2-Amino-4-hydroxy-6-hydroxymethyl-7-8-dihydropteridinediphosphate  (cytosol)
   Genes: 29397_._15_._peg_._867

9. 2-amino-4-hydroxy-6-hydroxymethyl-7,8-dihydropteridine-diphosphate:4-aminobenzoate 2-amino-4-hydroxydihydropteridine-6-methenyltransferase (rxn02201_c), EC 2.5.1.15
   ABEE + 2-Amino-4-hydroxy-6-hydroxymethyl-7-8-dihydropteridinediphosphate -> PPi + H+ + Dihydropteroate  (cytosol)
   Genes: 29397_._15_._peg_._865 or 29397_._15_._peg_._316

10. 2-amino-4-hydroxy-6-hydroxymethyl-7,8-dihydropteridine:4-aminobenzoate 2-amino-4-hydroxydihydropteridine-6-methenyltransferase (rxn02200_c), EC 2.5.1.15
   ABEE + 6-hydroxymethyl dihydropterin <-> H2O + Dihydropteroate  (cytosol)
   Genes: 29397_._15_._peg_._865 or 29397_._15_._peg_._316

11. 7,8-dihydropteroate:L-glutamate ligase (ADP-forming) (rxn01603_c), EC 6.3.2.12, 6.3.2.17
   ATP + L-Glutamate + Dihydropteroate -> ADP + Phosphate + H+ + Dihydrofolate  (cytosol)
   Genes: (29397_._15_._peg_._1100 or 29397_._15_._peg_._866) and (29397_._15_._peg_._1100 or 29397_._15_._peg_._866)

12. Tetrahydrofolate:L-glutamate gamma-ligase (ADP-forming) (rxn00689_c), EC 6.3.2.17
   ATP + L-Glutamate + Tetrahydrofolate -> ADP + Phosphate + H+ + THF-L-glutamate  (cytosol)
   Genes: (29397_._15_._peg_._1100 or 29397_._15_._peg_._866) and (29397_._15_._peg_._1100 or 29397_._15_._peg_._866)